79880.20 (emmamglass/ProbioticsAndWomensHealth): Nitrogen metabolism
Organism: Shouchella clausii
4 reactions and 16 genes.
The model file names no subsystems; reactions are grouped by the subsystem or pathway that their identifiers have in BiGG, VMH, KEGG or MetaCyc, so a group may be only a fragment of its pathway.
The model names genes by KEGG entries, such as bcl:ABC2333. These are probably homologs, not this organism's own genes.

reaction | equation | compartment | EC | gene rule | PMID
ATP:carbamate phosphotransferase | Carbamate + ATP ⇌ ADP + Carbamoylphosphate | cytosol | 2.7.2.2 | bcl:ABC2333 or bcl:ABC2554 or haxi:HAALTHF_04080n or bcl:ABC3511 or bcl:ABC2553 or bcl:ABC2334 | -
ethylnitronate:oxygen 2-oxidoreductase (nitrite-forming) | Ethylnitronate + FMNH2 + O2 + H+ ⇌ FMN + H2O + Acetaldehyde + Nitrite | cytosol | 1.13.12.16 | bao:BAMF_2926 or abut:Ami103574_14870 | -
ammonium-hydroxide:NADP+ oxidoreductase | Nitrite + 3 NADH + 4 H+ → NH4OH + H2O + 3 NAD | cytosol | 1.7.1.4 | ddh:Desde_2608 or tma:TM0754 or bcl:ABC1621 or bcl:ABC1622 or bcl:ABC1623 or drt:Dret_1495 | -
reduced ferredoxin:dinitrogen oxidoreductase (ATP-hydrolysing) | N2 + 16 H2O + 16 ATP + 8 Reducedferredoxin ⇌ H2 + 16 ADP + 16 Phosphate + 2 NH3 + 6 H+ + 8 Oxidizedferredoxin | cytosol | 1.18.6.1 | mvn:Mevan_1152 or metf:CFE53_03355 | -